AGORA 1.03 Oxalobacter formigenes OXCC13: Terpenoid backbone biosynthesis
Organism: Oxalobacter formigenes OXCC13
13 reactions and 10 genes.

1. 1-deoxy-D-xylulose 5-phosphate synthase, EC 2.2.1.7
   Glyceraldehyde 3-phosphate + H+ + pyruvate => CO2 + 1-deoxy-D-xylulose 5-phosphate  (cytosol)
   Genes: 556269.4.peg.960

2. 1-deoxy-D-xylulose reductoisomerase, reversible
   1-deoxy-D-xylulose 5-phosphate + H+ + NADPH <=> 2-C-methyl-D-erythritol 4-phosphate + NADP+  (cytosol)
   Genes: 556269.4.peg.1448

3. 2-C-methyl-D-erythritol 4-phosphate cytidylyltransferase, EC 2.7.7.60
   2-C-methyl-D-erythritol 4-phosphate + CTP + H+ => 4-(cytidine 5-diphospho)-2-C-methyl-D-erythritol + Diphosphate  (cytosol)
   Genes: 556269.4.peg.122 or 556269.4.peg.191

4. 4-(cytidine 5-diphospho)-2-C-methyl-D-erythritol kinase, EC 2.7.1.148
   4-(cytidine 5-diphospho)-2-C-methyl-D-erythritol + ATP => 2-phospho-4-(cytidine 5-diphospho)-2-C-methyl-D-erythritol + ADP + H+  (cytosol)
   Genes: 556269.4.peg.1093

5. 2-C-methyl-D-erythritol 2,4-cyclodiphosphate synthase, EC 4.6.1.12
   2-phospho-4-(cytidine 5-diphospho)-2-C-methyl-D-erythritol => 2-C-methyl-D-erythritol 2,4-cyclodiphosphate + CMP  (cytosol)
   Genes: 556269.4.peg.190

6. 2C-methyl-D-erythritol 2,4 cyclodiphosphate dehydratase
   2-C-methyl-D-erythritol 2,4-cyclodiphosphate + NADH => 1-hydroxy-2-methyl-2-(E)-butenyl 4-diphosphate + H2O + NAD+  (cytosol)
   Genes: 556269.4.peg.1358

7. 1-hydroxy-2-methyl-2-(E)-butenyl 4-diphosphate reductase (dmpp), EC 1.17.1.2
   1-hydroxy-2-methyl-2-(E)-butenyl 4-diphosphate + H+ + NADH => Dimethylallyl diphosphate + H2O + NAD+  (cytosol)
   Genes: 556269.4.peg.1406

8. 4-hydroxy-3-methylbut-2-enyl diphosphate reductase (NADP), reversible
   1-hydroxy-2-methyl-2-(E)-butenyl 4-diphosphate + H+ + NADPH <=> Dimethylallyl diphosphate + H2O + NADP+  (cytosol)
   Genes: 556269.4.peg.1406

9. 1-hydroxy-2-methyl-2-(E)-butenyl 4-diphosphate reductase (ipdp), EC 1.17.1.2
   1-hydroxy-2-methyl-2-(E)-butenyl 4-diphosphate + H+ + NADH => H2O + Isopentenyl diphosphate + NAD+  (cytosol)
   Genes: 556269.4.peg.1406

10. isopentenyl-diphosphateNAD(P)+ oxidoreductase
   1-hydroxy-2-methyl-2-(E)-butenyl 4-diphosphate + H+ + NADPH => H2O + Isopentenyl diphosphate + NADP+  (cytosol)
   Genes: 556269.4.peg.1406

11. geranylgeranyltransferase
   2 2-trans,6-trans,10-trans-geranylgeranyl diphosphate(3-) <=> Prephytoene diphosphate + Diphosphate  (cytosol)
   Genes: 556269.4.peg.2145 or 556269.4.peg.2369

12. geranylgeranyltransferase
   Prephytoene diphosphate <=> Phytoene + Diphosphate  (cytosol)
   Genes: 556269.4.peg.2145 or 556269.4.peg.2369

13. geranylgeranyltransferase
   Prephytoene diphosphate <=> 15-cis-Phytoene + Diphosphate  (cytosol)
   Genes: 556269.4.peg.2145 or 556269.4.peg.2369

Genes: 556269.4.peg.1093, 556269.4.peg.1406, 556269.4.peg.1448, 556269.4.peg.960, 556269.4.peg.2145, 556269.4.peg.2369, 556269.4.peg.1358, 556269.4.peg.190, 556269.4.peg.122, 556269.4.peg.191